Transport in Barnesiella viscericola DSM 18177
Subsystem of KBase model GCF_000512915.1, a genome-scale metabolic model of Barnesiella viscericola DSM 18177. It holds 30 reactions and 19 genes.
The model file names no subsystems; reactions are grouped by the subsystem or pathway that their identifiers have in BiGG, VMH, KEGG or MetaCyc, so a group may be only a fragment of its pathway.

1. ADNt2r (rxn05318_c0)
   H+ [extracellular space] + Adenosine [extracellular space] <-> H+ [cytosol] + Adenosine [cytosol]
   Genes: BARVI_RS09415

2. Lead (Pb+2) ABC transporter (rxn10344_c0)
   H2O [cytosol] + ATP [cytosol] + Pb [cytosol] -> ADP [cytosol] + Phosphate [cytosol] + H+ [cytosol] + Pb [extracellular space]
   Genes: BARVI_RS09060

3. deoxyuridine transport in via proton symport (rxn09685_c0)
   H+ [extracellular space] + Deoxyuridine [extracellular space] <-> H+ [cytosol] + Deoxyuridine [cytosol]
   Genes: BARVI_RS09415

4. phosphate ABC transporter permease protein (rxn11268_c0)
   PPi [cytosol] + H+ [cytosol] -> PPi [extracellular space] + H+ [extracellular space]
   Genes: BARVI_RS08710 and BARVI_RS11015

5. INSt2r (rxn05316_c0)
   H+ [extracellular space] + Inosine [extracellular space] <-> H+ [cytosol] + Inosine [cytosol]
   Genes: BARVI_RS09415

6. Transport of cytidine, extracellular (rxn05198_c0)
   H+ [extracellular space] + Cytidine [extracellular space] <-> H+ [cytosol] + Cytidine [cytosol]
   Genes: BARVI_RS09415

7. glycerol-3-phosphate transport in via proton symport (rxn05578_c0)
   H+ [extracellular space] + Glycerol-3-phosphate [extracellular space] <-> H+ [cytosol] + Glycerol-3-phosphate [cytosol]
   Genes: BARVI_RS09025

8. Transport of thymidine, extracellular (rxn05200_c0)
   H+ [extracellular space] + Thymidine [extracellular space] <-> H+ [cytosol] + Thymidine [cytosol]
   Genes: BARVI_RS09415

9. chromate transport out via proton antiport (rxn05526_c0), EC 2.A.51.-.-
   H+ [extracellular space] + chromate [cytosol] <-> H+ [cytosol] + chromate [extracellular space]
   Genes: BARVI_RS00565 and BARVI_RS00570

10. cytochrome oxidase bo3 (ubiquinol-8: 2.5 protons) (rxn10113_c0)
   0.5 O2 [cytosol] + 2.5 H+ [cytosol] + Ubiquinol-8 [cytosol] -> H2O [cytosol] + 2.5 H+ [extracellular space] + Ubiquinone-8 [cytosol]
   Genes: (BARVI_RS06060 and cydB) or BARVI_RS07435

11. Transport of deoxyadenosine, extracellular (rxn05317_c0)
   H+ [extracellular space] + Deoxyadenosine [extracellular space] <-> H+ [cytosol] + Deoxyadenosine [cytosol]
   Genes: BARVI_RS09415

12. Transport of deoxycytidine, extracellular (rxn05205_c0)
   H+ [extracellular space] + Deoxycytidine [extracellular space] <-> H+ [cytosol] + Deoxycytidine [cytosol]
   Genes: BARVI_RS09415

13. deoxyguanosine transport in via proton symport (rxn09688_c0)
   H+ [extracellular space] + Deoxyguanosine [extracellular space] <-> H+ [cytosol] + Deoxyguanosine [cytosol]
   Genes: BARVI_RS09415

14. deoxyinosine transport in via proton symport (rxn09687_c0)
   H+ [extracellular space] + Deoxyinosine [extracellular space] <-> H+ [cytosol] + Deoxyinosine [cytosol]
   Genes: BARVI_RS09415

15. ATP phosphohydrolase (vitamin B12-importing) (rxn05515_c0), EC 3.6.3.33
   H2O [cytosol] + ATP [cytosol] + Vitamin B12r [extracellular space] -> ADP [cytosol] + Phosphate [cytosol] + H+ [cytosol] + Vitamin B12r [cytosol]
   Genes: BARVI_RS08360 and BARVI_RS08370 and BARVI_RS08365

16. Mg2+-importing ATPase (rxn10571_c0), EC 3.6.3.2, 7.2.2.m
   H2O [cytosol] + ATP [cytosol] + Mg [extracellular space] -> ADP [cytosol] + Phosphate [cytosol] + H+ [cytosol] + Mg [cytosol]

17. Inorganic phosphate transporter (rxn05312_c0), EC 2.A.20.-.-
   Phosphate [cytosol] + H+ [cytosol] -> Phosphate [extracellular space] + H+ [extracellular space]
   Genes: BARVI_RS08710 and BARVI_RS11015

18. ZN2t4 (rxn05315_c0)
   Zn2+ [cytosol] + H+ [extracellular space] + K+ [extracellular space] <-> Zn2+ [extracellular space] + H+ [cytosol] + K+ [cytosol]
   Genes: BARVI_RS10840

19. Proton sodium antiport (rxn05209_c0)
   H+ [cytosol] + Na+ [extracellular space] <-> H+ [extracellular space] + Na+ [cytosol]
   Genes: nhaA or BARVI_RS07865 or (BARVI_RS07865 and BARVI_RS02665)

20. Guanosine ion-coupled transport (rxn05204_c0)
   H+ [extracellular space] + Guanosine [extracellular space] <-> H+ [cytosol] + Guanosine [cytosol]
   Genes: BARVI_RS09415

21. chlorideion transport out via diffusion (rxn10473_c0)
   Cl- [cytosol] <-> Cl- [extracellular space]
   Genes: BARVI_RS04435

22. cadminum transport out via antiport (rxn05517_c0)
   H+ [extracellular space] + K+ [extracellular space] + Cd2+ [cytosol] <-> H+ [cytosol] + K+ [cytosol] + Cd2+ [extracellular space]
   Genes: BARVI_RS10840

23. sulfate transport in via proton symport (rxn05651_c0), EC 2.A.53.-.-
   Sulfate [extracellular space] + H+ [extracellular space] <-> Sulfate [cytosol] + H+ [cytosol]
   Genes: sulP

24. O2 transport via diffusion (rxn05468_c0)
   O2 [extracellular space] <-> O2 [cytosol]

25. Vitamin ABC transport (rxn05187_c0)
   H2O [cytosol] + ATP [cytosol] + Vitamin B12 [extracellular space] -> ADP [cytosol] + Phosphate [cytosol] + H+ [cytosol] + Vitamin B12 [cytosol]
   Genes: BARVI_RS08360 and BARVI_RS08370 and BARVI_RS08365

26. CO2 transporter via diffusion (rxn05467_c0)
   CO2 [extracellular space] <-> CO2 [cytosol]

27. cobalt transport in/out via permease (no H+) (rxn10474_c0)
   Co2+ [extracellular space] -> Co2+ [cytosol]

28. Ammonia transport via diffusion (rxn05466_c0)
   NH3 [extracellular space] -> NH3 [cytosol]

29. Copper transport via ABC system (rxn10481_c0)
   H2O [cytosol] + ATP [cytosol] + Cu2+ [extracellular space] -> ADP [cytosol] + Phosphate [cytosol] + Cu2+ [cytosol] + H+ [cytosol]
   Genes: BARVI_RS09060

30. Copper-transporting ATPase (rxn05528_c0), EC 3.6.3.-, 3.6.3.4, 3.A.3.-.-
   H2O [cytosol] + ATP [cytosol] + Cu2+ [cytosol] -> ADP [cytosol] + Phosphate [cytosol] + Cu2+ [extracellular space] + H+ [cytosol]
   Genes: BARVI_RS09060